Pathway: RNA degradation - Salmonella enterica subsp. enterica serovar Typhimurium U288
KEGG pathway setu03018
Organism: Salmonella enterica subsp. enterica serovar Typhimurium U288 (Prokaryotes > Bacteria > Enterobacteria > Salmonella)
Derived from the reference map by orthology, which does not show that the pathway is active here.
Only part of this genome's gene assignments is listed here.
Class: Genetic Information Processing > Folding, sorting and degradation

The correct processing, quality control and turnover of cellular RNA molecules are critical to many aspects in the expression of genetic information. In eukaryotes, two major pathways of mRNA decay exist and both pathways are initiated by poly(A) shortening of the mRNA. In the 5' to 3' pathway, this is followed by decapping which then permits the 5' to 3' exonucleolytic degradation of transcripts. In the 3' to 5' pathway, the exosome, a large multisubunit complex, plays a key role. The exosome exists in archaeal cells, too. In bacteria, endoribonuclease E, a key enzyme involved in RNA decay and processing, organizes a protein complex called degradosome. RNase E or R interacts with the phosphate-dependent exoribonuclease polynucleotide phosphorylase, DEAD-box helicases, and additional factors in the RNA-degrading complex.

[Genes]
  STU288_20460: 6-phosphofructokinase [K00850; EC 2.7.1.11]
  STU288_08870: polyphosphate kinase [K00937; EC 2.7.4.1]
  STU288_16615: polynucleotide phosphorylase/polyadenylase [K00962; EC 2.7.7.8]
  pcnB (STU288_00930): poly(A) polymerase I [K00970; EC 2.7.7.19]
  eno (STU288_14930): enolase [K01689; EC 4.2.1.11]
  rho (STU288_19770): transcription termination factor Rho [K03628]
  STU288_19950: ATP-dependent DNA helicase RecQ [K03654; EC 5.6.2.4]
  hfq (STU288_21885): host factor-I protein [K03666]
  STU288_19760: ATP-dependent RNA helicase RhlB [K03732; EC 5.6.2.7]
  dnaK (STU288_00055): molecular chaperone DnaK [K04043]
  groEL (STU288_21745): chaperonin GroEL [K04077; EC 5.6.1.7]
  STU288_16605: ATP-dependent RNA helicase DeaD [K05592; EC 5.6.2.7]
  rne (STU288_02255): ribonuclease E [K08300; EC 3.1.26.12]
  STU288_10310: ATP-dependent RNA helicase RhlE [K11927; EC 5.6.2.7]
  STU288_21920: exoribonuclease R [K12573; EC 3.1.13.1]
